AGORA2 Escherichia coli MS 198 1: Ubiquinone and other terpenoid-quinone biosynthesis
Organism: Escherichia coli MS 198 1
28 reactions and 18 genes.

- 2-Octaprenyl-3-methyl-6-methoxy-1,4-benzoquinone + NADPH + O2 => H2O + NADP+ + 2-Octaprenyl-3-methyl-5-hydroxy-6-methoxy-1,4-benzoquinone in the cytosol. oxidoreductase (EC 1.14.13.-), encoded by 749549.3.4814_16.peg. MetaNetX MNXR60025.
- S-Adenosyl-L-methionine + 2-Octaprenyl-3-methyl-5-hydroxy-6-methoxy-1,4-benzoquinone <=> S-Adenosyl-L-homocysteine + Ubiquinone-8 in the cytosol. 3-demethylubiquinone-9 3-o-methyltransferase (EC 2.1.1.64), encoded by 749549.3.1795_11.peg or 749549.3.1795_11.peg or 749549.3.4133_11.peg or 749549.3.4133_11.peg. MetaNetX MNXR85363.
- S-Adenosyl-L-homocysteine + Menaquinol 7 + NADP+ => 2-Demethylmenaquinone 7 + S-Adenosyl-L-methionine + NADPH in the cytosol. S-adenosylmethione,2-demthylmenaquinone methyltransferase (menaquinone 7), no gene assigned. MetaNetX MNXR93929.
- 2-Demethylmenaquinone 7 + CO2 + NADH + Diphosphate => 1,4-Dihydroxy-2-naphthoate + all-trans-Heptaprenyl diphosphate + NAD+ in the cytosol. 1,4-dihydroxy-2-naphthoate polyprenyltransferase (EC 2.5.1.74), no gene assigned. MetaNetX MNXR79883.
- 1,4-Dihydroxy-2-naphthoate + all-trans-Octaprenyl diphosphate => 2-Demethylmenaquinone 8 + CO2 + H+ + Diphosphate in the cytosol. 1,4-dihydroxy-2-naphthoate octaprenyltransferase, encoded by 749549.3.3749.peg.
- 2-Demethylmenaquinone 8 + S-Adenosyl-L-methionine <=> S-Adenosyl-L-homocysteine + H+ + Menaquinone 8 in the cytosol. S-adenosylmethione:2-demthylmenaquinone methyltransferase (menaquinone 8), encoded by 749549.3.4413.peg. MetaNetX MNXR68360.
- 1,4-Dihydroxy-2-naphthoate + H+ + all-trans-Octaprenyl diphosphate => 2-Demethylmenaquinol 8 + CO2 + Diphosphate in the cytosol. 1,4-dihydroxy-2-naphthoate octaprenyltransferase (EC 2.5.1.74), no gene assigned. MetaNetX MNXR55224.
- 2-Demethylmenaquinol 8 + S-Adenosyl-L-methionine => S-Adenosyl-L-homocysteine + H+ + Menaquinol 8 in the cytosol. S-adenosylmethione:2-demthylmenaquinole methyltransferase (menaquinone 8) (EC 2.1.1.163), no gene assigned. MetaNetX MNXR710.
- 2-Octaprenyl-3-methyl-5-hydroxy-6-methoxy-1,4-benzoquinol + S-Adenosyl-L-methionine => S-Adenosyl-L-homocysteine + H+ + Ubiquinol-8 in the cytosol. 3-Dimethylubiquinonol 3-methyltransferase (EC 2.1.1.64), no gene assigned. MetaNetX MNXR1632.
- 2-Octaprenyl-6-hydroxyphenol + S-Adenosyl-L-methionine => 2-Octaprenyl-6-methoxyphenol + S-Adenosyl-L-homocysteine + H+ in the cytosol. 2-octaprenyl-6-hydroxyphenol methylase (EC 2.1.1.222, 2.1.1.64), encoded by 749549.3.1795_11.peg or 749549.3.1795_11.peg or 749549.3.4133_11.peg or 749549.3.4133_11.peg. MetaNetX MNXR3953.
- 2-Octaprenyl-6-methoxyphenol + O2 => 2-Octaprenyl-6-methoxy-1,4-benzoquinone + H2O in the cytosol. 2-octaprenyl-6-methoxyphenol hydroxylase (EC 1.14.13.-), encoded by 749549.3.513.peg. MetaNetX MNXR80794.
- 2-Octaprenyl-6-methoxyphenol + 2 ATP + 3 H2O + NAD+ => 2-Octaprenyl-6-methoxy-1,4-benzoquinol + 2 ADP + 3 H+ + NADH + 2 phosphate in the cytosol. 2-octaprenyl-6-methoxyphenol hydroxylase (anaerobic) (EC 1.14.13.-), no gene assigned.
- 2-Octaprenyl-6-methoxy-1,4-benzoquinol + S-Adenosyl-L-methionine => 2-Octaprenyl-3-methyl-6-methoxy- 1,4-benzoquinol + S-Adenosyl-L-homocysteine + H+ in the cytosol. 2-Octaprenyl-6-methoxy-benzoquinol methylase (EC 2.1.1.201), no gene assigned. MetaNetX MNXR69584.
- 2-Octaprenyl-3-methyl-6-methoxy- 1,4-benzoquinol + 2 ATP + 3 H2O + NAD+ => 2-Octaprenyl-3-methyl-5-hydroxy-6-methoxy-1,4-benzoquinol + 2 ADP + 3 H+ + NADH + 2 phosphate in the cytosol. 2-Octaprenyl-3-methyl-6-methoxy-1,4-benzoquinol hydroxylase (anaerobic) (EC 1.14.13.-), no gene assigned. MetaNetX MNXR69587.
- chorismate => 4-hydroxybenzoate + Pyruvate in the cytosol. Chorismate pyruvate lyase (EC 4.1.3.40), encoded by 749549.3.3689_1.peg. MetaNetX MNXR1161.
- 4-hydroxybenzoate + all-trans-Octaprenyl diphosphate => 3-Octaprenyl-4-hydroxybenzoate + Diphosphate in the cytosol. Hydroxybenzoate octaprenyltransferase (EC 2.5.1.39), encoded by 749549.3.3688_4.peg. MetaNetX MNXR55621.
- 3-Octaprenyl-4-hydroxybenzoate + H+ => 2-Octaprenylphenol + CO2 in the cytosol. Octaprenyl-hydroxybenzoate decarboxylase (EC 4.1.1.-), encoded by 749549.3.4386_6.peg. MetaNetX MNXR3978.
- 2-Octaprenylphenol + H+ + NADPH + O2 => 2-Octaprenyl-6-hydroxyphenol + H2O + NADP+ in the cytosol. R04987 (EC 1.14.13.-), encoded by 749549.3.514.peg. MetaNetX MNXR15867.
- 2-Octaprenylphenol + 2 ATP + 3 H2O + NAD+ => 2-Octaprenyl-6-hydroxyphenol + 2 ADP + 3 H+ + NADH + 2 phosphate in the cytosol. 2-Octaprenylphenol hydroxylase (anaerobic), no gene assigned. MetaNetX MNXR3981.
- 2-Oxoglutarate + H+ + Isochorismate <=> 2-Succinyl-6-hydroxy-2,4-cyclohexadiene-1-carboxylate + CO2 + Pyruvate in the cytosol. 2 succinyl 6 hydroxy 2 4 cyclohexadiene 1 carboxylate synthase (EC 4.2.99.20, 2.2.1.9), no gene assigned. MetaNetX MNXR27537.
- 2-Succinyl-6-hydroxy-2,4-cyclohexadiene-1-carboxylate => H2O + o-Succinylbenzoate in the cytosol. O-succinylbenzoate-CoA synthase (EC 4.2.1.-), encoded by 749549.3.1170.peg. MetaNetX MNXR4945.
- ATP + CoA + o-Succinylbenzoate => AMP + Diphosphate + O-Succinylbenzoyl-CoA in the cytosol. o-succinylbenzoate-CoA ligase (EC 6.2.1.26), encoded by 749549.3.1169.peg. MetaNetX MNXR4944.
- H+ + O-Succinylbenzoyl-CoA => 1,4-Dihydroxy-2-naphthoyl-CoA + H2O in the cytosol. 1,4-dihydroxy-2-naphthoyl-CoA synthase, encoded by HMPREF9552_RS19630.
- 1,4-Dihydroxy-2-naphthoyl-CoA + H2O => CoA + 1,4-Dihydroxy-2-naphthoate + H+ in the cytosol. 1,4-dihydroxy-2-naphthoyl-CoA hydrolase, encoded by 749549.3.2537.peg.
- O-Succinylbenzoyl-CoA => CoA + 1,4-Dihydroxy-2-naphthoate in the cytosol. naphthoate synthase (EC 4.1.3.36), encoded by 749549.3.1171.peg. MetaNetX MNXR3857.
- chorismate <=> Isochorismate in the cytosol. isochorismate synthase (EC 5.4.99.6), encoded by 749549.3.1174.peg. MetaNetX MNXR3070.
- 2-Oxoglutarate + H+ + Isochorismate => 2-Succinyl-5-enolpyruvyl-6-hydroxy-3-cyclohexene-1-carboxylate + CO2 in the cytosol. 2-succinyl-5-enolpyruvyl-6-hydroxy-3-cyclohexene-1-carboxylic-acid synthase (EC 2.2.1.9), encoded by 749549.3.1173.peg. MetaNetX MNXR57284.
- 2-Succinyl-5-enolpyruvyl-6-hydroxy-3-cyclohexene-1-carboxylate => 2-Succinyl-6-hydroxy-2,4-cyclohexadiene-1-carboxylate + Pyruvate in the cytosol. 2-succinyl-6-hydroxy-2,4-cyclohexadiene-1-carboxylate synthase (EC 4.2.99.20), encoded by 749549.3.1172.peg. MetaNetX MNXR57288.